AGORA2 Bacillus cereus VD140: Valine, leucine, and isoleucine metabolism
Organism: Bacillus cereus VD140
46 reactions and 61 genes.

- 2-methylbutanoyl-CoA(4-) + dihydrolipoamide <-> S-(2-Methylbutanoyl)-dihydrolipoamide + CoA in the cytosol. (S)-2-methylbutanoyl-CoA:enzyme N6-(dihydrolipoyl)lysine S-(2-methylbutanoyl)transferase (EC 2.3.1.168), encoded by IIY_RS20965.
- dihydrolipoamide + Isovaleryl-CoA <-> S-(2-Methylbutanoyl)-dihydrolipoamide + CoA in the cytosol. 3-methylbutanoyl-CoA:enzyme N6-(dihydrolipoyl)lysine (EC 2.3.1.168), encoded by IIY_RS20965.
- 2-Methyl-1-hydroxybutyl-TPP + lipoamide <-> S-(2-Methylbutanoyl)-dihydrolipoamide + Thiamine diphosphate in the cytosol. LPAMMBT2 (EC 1.2.4.4), encoded by IIY_RS20970 and IIY_RS20975.
- 3-methyl-2-oxobutanoate + H+ + Thiamine diphosphate -> 2-Methyl-1-hydroxypropyl-TPP + CO2 in the cytosol. Branched-chain alpha-keto acid dehydrogenase, E1 component, beta subunit (EC 1.2.4.4), encoded by IIY_RS20970 and IIY_RS20975.
- 2-Methyl-1-hydroxypropyl-TPP + lipoamide <-> S-(2-Methylpropanoyl)-dihydrolipoamide + Thiamine diphosphate in the cytosol. LPAMMPT (EC 1.2.4.4), encoded by IIY_RS20975 and IIY_RS20970.
- dihydrolipoamide + isobutyryl-CoA(4-) <-> S-(2-Methylpropanoyl)-dihydrolipoamide + CoA in the cytosol. 2-methylpropanoyl-coa[c]:enzyme N6-(dihydrolipoyl)lysine (EC 2.3.1.168), encoded by IIY_RS20965.
- 3-methyl-2-oxopentanoate + H+ + Thiamine diphosphate -> 2-Methyl-1-hydroxybutyl-TPP + CO2 in the cytosol. 3 methyl 2 oxopentanoate decarboxylase (EC 1.2.4.4), encoded by IIY_RS20975 and IIY_RS20970.
- 4-methyl-2-oxopentanoate + H+ + Thiamine diphosphate -> 3-Methyl-1-hydroxybutyl-TPP + CO2 in the cytosol. 4-methyl-2-oxopentanoate decarboxylase (EC 1.2.4.4), encoded by IIY_RS20970 and IIY_RS20975.
- 3-Methyl-1-hydroxybutyl-TPP + lipoamide <-> S-(3-Methylbutanoyl)-dihydrolipoamide + Thiamine diphosphate in the cytosol. LPAMMBT (EC 1.2.4.4), encoded by IIY_RS20975 and IIY_RS20970.
- 2-Oxobutanoate + Hydroxy ethyl Thiamin diphosphate <-> (S)-2-Aceto-2-hydroxybutanoate + Thiamine diphosphate in the cytosol. (S)-2-Aceto-2-hydroxybutanoate pyruvate-lyase (carboxylating) (EC 2.2.1.6), encoded by 1053235.3.1392_6.peg or 1053235.3.1393_7.peg or 1053235.3.1782_6.peg or 1053235.3.1783_8.peg.
- (S)-2-Aceto-2-hydroxybutanoate <-> (R)-3-Hydroxy-3-methyl-2-oxopentanoate in the cytosol. (S)-2-Aceto-2-hydroxybutanoate isomerase (EC 1.1.1.86, 5.4.99.3), encoded by (IIY_RS05800 or WP_016117468.1 or WP_016117576.1 or IIY_RS07725) or (WP_016117468.1 or IIY_RS05800 or WP_016117576.1 or IIY_RS07725).
- (R)-2,3-Dihydroxy-3-methylpentanoate + NADP+ <-> (R)-3-Hydroxy-3-methyl-2-oxopentanoate + H+ + NADPH in the cytosol. (R)-2,3-Dihydroxy-3-methylpentanoate:NADP+ oxidoreductase (EC 1.1.1.86), encoded by (WP_016117468.1 or IIY_RS05800 or WP_016117576.1 or IIY_RS07725) or (WP_016117468.1 or IIY_RS05800 or IIY_RS07725 or WP_016117576.1).
- (S)-2-Aceto-2-hydroxybutanoate + H+ + NADPH <-> (R)-2,3-Dihydroxy-3-methylpentanoate + NADP+ in the cytosol. ketol-acid reductoisomerase (2-Acetolactate) (EC 1.1.1.86), encoded by 1053235.3.1394.peg or 1053235.3.1784.peg.
- (R)-2,3-Dihydroxy-3-methylpentanoate -> 3-methyl-2-oxopentanoate + H2O in the cytosol. Dihydroxy-acid dehydratase (2,3-dihydroxy-3-methylpentanoate) (EC 4.2.1.9), encoded by 1053235.3.1785.peg.
- 2-Oxoglutarate + L-isoleucine <-> 3-methyl-2-oxopentanoate + L-glutamate in the cytosol. Isoleucine Transaminase (EC 2.6.1.42), encoded by 1053235.3.1391_18.peg or 1053235.3.1781_18.peg.
- 2-Oxoglutarate + L-leucine <-> 4-methyl-2-oxopentanoate + L-glutamate in the cytosol. Leucine Transaminase (EC 2.6.1.42, 2.6.1.6, 2.6.1.67), encoded by 1053235.3.1391_18.peg or 1053235.3.1781_18.peg.
- 2-Oxoglutarate + L-valine <-> 3-methyl-2-oxobutanoate + L-glutamate in the cytosol. Valine Transaminase (EC 2.6.1.42, 2.6.1.6), encoded by 1053235.3.1391_18.peg or 1053235.3.1781_18.peg.
- 3-Carboxy-3-hydroxy-4-methylpentanoate + CoA + H+ <-> 3-methyl-2-oxobutanoate + Acetyl-CoA + H2O in the cytosol. 3-methyl-2-oxobutanoate synthase (EC 2.3.3.13, 4.1.3.12), encoded by 1053235.3.1395.peg.
- H2O + NAD+ + L-valine <-> 3-methyl-2-oxobutanoate + H+ + NADH + Ammonium in the cytosol. Valine dehydrogenase (NAD+) (EC 1.4.1.23), encoded by 1053235.3.4480.peg.
- H+ + Pyruvate + Thiamine diphosphate -> CO2 + Hydroxy ethyl Thiamin diphosphate in the cytosol. pyruvatethiamin diphosphate acetaldehydetransferase (EC 2.2.1.6), encoded by IIY_RS12310 or ((WP_000822946.1 or IIY_RS05795 or IIY_RS07720) and (IIY_RS07715 or IIY_RS05790)) or IIY_RS03000 or (IIY_RS19980 and IIY_RS19985) or WP_016117263.1 or IIY_RS12310.
- (S)-2-Acetolactate + Thiamine diphosphate <-> Hydroxy ethyl Thiamin diphosphate + Pyruvate in the cytosol. 2-Acetolactate pyruvate-lyase (carboxylating) (EC 2.2.1.6), encoded by 1053235.3.1392_6.peg or 1053235.3.1393_7.peg or 1053235.3.1782_6.peg or 1053235.3.1783_8.peg.
- H+ + 2 Pyruvate -> (S)-2-Acetolactate + CO2 in the cytosol. acetolactate synthase (EC 2.2.1.6), encoded by WP_016117263.1.
- (S)-2-Acetolactate <-> 2-Oxo-3-hydroxyisovalerate in the cytosol. (S)-2-Acetolactate isomerase (EC 5.4.99.3, 1.1.1.86), encoded by 1053235.3.1394.peg or 1053235.3.1784.peg.
- (R)-2,3-Dihydroxy-3-methylbutanoate + NADP+ <-> 2-Oxo-3-hydroxyisovalerate + H+ + NADPH in the cytosol. ketol-acid reductoisomerase (2,3-dihydroxy-3-methylbutanoate) (EC 1.1.1.86), encoded by 1053235.3.1394.peg or 1053235.3.1784.peg.
- (R)-2,3-Dihydroxy-3-methylbutanoate + NADP+ <-> (S)-2-Acetolactate + H+ + NADPH in the cytosol. ketol-acid reductoisomerase (2,3-dihydroxy-3-methylbutanoate) (EC 1.1.1.86), encoded by 1053235.3.1394.peg or 1053235.3.1784.peg.
- S-Acetyldihydrolipoamide + Thiamine diphosphate -> Hydroxy ethyl Thiamin diphosphate + lipoamide in the cytosol. Lipoamide synthase (EC 1.2.4.1), encoded by IIY_RS19980 and IIY_RS19985.
- (S)-3-Hydroxyisobutyryl-CoA + H2O -> 3-hydroxy-2-methylpropanoate + CoA + H+ in the cytosol. 3-hydroxyisobutyryl-CoA hydrolase (EC 3.1.2.4), encoded by IIY_RS10005 or IIY_RS10005.
- 3-hydroxy-2-methylpropanoate + NAD+ -> 2-methyl-3-oxopropanoate + H+ + NADH in the cytosol. 3 hydroxyisobutyrate dehydrogenase (EC 1.1.1.31), encoded by (IIY_RS09990 or WP_000719412.1) or (WP_000486378.1 or IIY_RS25320) or (WP_000719412.1 or IIY_RS09990).
- 2-methyl-3-oxopropanoate + CoA + NAD+ -> CO2 + NADH + Propanoyl-CoA in the cytosol. methylmalonate-semialdehyde dehydrogenase (EC 1.2.1.27), encoded by IIY_RS09995.
- 2 2-methylbutanoyl-CoA(4-) + O2 -> 2 2-methylcrotonoyl-CoA(4-) + 2 H2O in the cytosol. (S)-2-methylbutanoyl-CoA:oxygen 2,3-oxidoreductase (EC 1.3.8.1), encoded by IIY_RS15330 or IIY_RS26885 or IIY_RS26880 or IIY_RS09985 or IIY_RS25310.
- FAD + Isovaleryl-CoA <-> 3-methylbut-2-enoyl-CoA(4-) + FADH2 in the cytosol. 3-Methylbutanoyl-CoA:(acceptor) 2,3-oxidoreductase (EC 1.3.8.4), encoded by IIY_RS12625.
- 3-methylbut-2-enoyl-CoA(4-) + ATP + Bicarbonate <-> trans-3-methylglutaconyl-CoA(5-) + ADP + H+ + phosphate in the cytosol. Methylcrotonyl-CoA carboxylase (EC 6.4.1.4), encoded by IIY_RS12630 and IIY_RS12650.
- Hydroxymethylglutaryl-CoA <-> trans-3-methylglutaconyl-CoA(5-) + H2O in the cytosol. (S)-3-Hydroxy-3-methylglutaryl-CoA hydro-lyase (EC 4.2.1.18), encoded by IIY_RS12645 or IIY_RS12645.
- 2 isobutyryl-CoA(4-) + O2 -> 2 2-Methylprop-2-enoyl-CoA + 2 H2O in the cytosol. acyl-CoA dehydrogenase (Isobutiryl-CoA) (EC 1.3.8.1), encoded by IIY_RS25310 or IIY_RS09985 or IIY_RS15330 or IIY_RS26880 or IIY_RS26885.
- L-leucine <-> (3R)-beta-Leucine in the cytosol. (2S)-alpha-Leucine 2,3-aminomutase, encoded by IIY_RS24500 or WP_000616751.1 or WP_016117768.1.
- (R)-2,3-Dihydroxy-3-methylbutanoate -> 3-methyl-2-oxobutanoate + H2O in the cytosol. dihydroxy-acid dehydratase (2,3-dihydroxy-3-methylbutanoate) (EC 4.2.1.9), encoded by 1053235.3.1785.peg.
- D-erythro-3-Methylmalate + NAD+ -> 2-Oxobutanoate + CO2 + NADH in the cytosol. (2R,3S)-3-methylmalate:NAD+ oxidoreductase, encoded by 1053235.3.1396.peg.
- 3-Carboxy-2-hydroxy-4-methylpentanoate + NAD+ <-> 3-Carboxy-4-methyl-2-oxopentanoate + H+ + NADH in the cytosol. 3-isopropylmalate dehydrogenase (EC 1.1.1.85), encoded by 1053235.3.1396.peg.
- 3-Carboxy-4-methyl-2-oxopentanoate + H+ -> 4-methyl-2-oxopentanoate + CO2 in the cytosol. 2-Oxo-4-methyl-3-carboxypentanoate decarboxylation (EC 1.1.1.85), no gene assigned.
- 3-Carboxy-2-hydroxy-4-methylpentanoate <-> 2-Isopropylmaleate + H2O in the cytosol. 3-isopropylmalate dehydratase (EC 4.2.1.33), encoded by 1053235.3.1397_15.peg or 1053235.3.1398_16.peg.
- 2-Isopropylmaleate + H2O <-> 3-Carboxy-3-hydroxy-4-methylpentanoate in the cytosol. 2-isopropylmalate hydratase (EC 4.2.1.33), encoded by 1053235.3.1397_15.peg or 1053235.3.1398_16.peg.
- H2O + L-leucine + NAD+ -> 4-methyl-2-oxopentanoate + H+ + NADH + Ammonium in the cytosol. L-leucine:NAD+ oxidoreductase(deaminating) irreversible, encoded by 1053235.3.4480.peg.
- H2O + L-isoleucine + NAD+ -> 3-methyl-2-oxopentanoate + H+ + NADH + Ammonium in the cytosol. ile-L[c]:nad[c]+ oxidoreductase(deaminating) irreversible, encoded by 1053235.3.4480.peg.
- 2-methylacetoacetyl-CoA(4-) + CoA -> Acetyl-CoA + Propanoyl-CoA in the cytosol. 2-Methylacetyl-CoA thiolase (EC 2.3.1.16), encoded by IIY_RS26895 or (WP_016118843.1 or IIY_RS20250 or IIY_RS25315 or IIY_RS18095).
- L-erythro-3-Methylmalyl-CoA <-> H2O + H+ + Mesaconyl-CoA in the cytosol. (2R,3S)-2-methylmalyl-CoA hydro-lyase (2-methylfumaryl-CoA-forming), encoded by WP_016117765.1 or IIY_RS22755 or WP_000911292.1 or WP_016117954.1 or WP_000025014.1 or WP_000914181.1 or WP_000406892.1.
- CoA + 3-oxopropanoate + NAD+ -> Acetyl-CoA + CO2 + NADH in the cytosol. methylmalonate-semialdehyde dehydrogenase (malonic semialdehyde) (EC 1.2.1.27), encoded by IIY_RS09995.

Genes: WP_016117468.1, IIY_RS05800, WP_016117576.1, IIY_RS07725, IIY_RS20965, IIY_RS10005, IIY_RS20970, IIY_RS20975, 1053235.3.1395.peg, 1053235.3.1392_6.peg, 1053235.3.1393_7.peg, 1053235.3.1782_6.peg, 1053235.3.1783_8.peg, WP_016117263.1, IIY_RS12310, WP_000822946.1, IIY_RS05795, IIY_RS07720, IIY_RS07715, IIY_RS05790, IIY_RS03000, IIY_RS19980, IIY_RS19985, IIY_RS15330, IIY_RS26885, IIY_RS26880, IIY_RS09985, IIY_RS25310, IIY_RS12625, 1053235.3.1394.peg, 1053235.3.1784.peg, IIY_RS24500, WP_000616751.1, WP_016117768.1, 1053235.3.1785.peg, IIY_RS09990, WP_000719412.1, WP_000486378.1, IIY_RS25320, 1053235.3.1391_18.peg, 1053235.3.1781_18.peg, 1053235.3.1396.peg, 1053235.3.1397_15.peg, 1053235.3.1398_16.peg, 1053235.3.4480.peg, IIY_RS26895, WP_016118843.1, IIY_RS20250, IIY_RS25315, IIY_RS18095, IIY_RS12630, IIY_RS12650, IIY_RS12645, WP_016117765.1, IIY_RS22755, WP_000911292.1, WP_016117954.1, WP_000025014.1, WP_000914181.1, WP_000406892.1, IIY_RS09995